One subsystem of Lactobacillus brevis TMW 1.465 (Tjmoutinho/Lactobacillus), a genome-scale metabolic model of Levilactobacillus brevis: 8 reactions and 4 genes.
The model file names no subsystems; reactions are grouped by the subsystem or pathway that their identifiers have in BiGG, VMH, KEGG or MetaCyc, so a group may be only a fragment of its pathway.

1. chenodeoxycholoyltaurine amidohydrolase, EC 3.5.1.24, 3.5.1.74
   H2O + Taurochenodeoxycholate <=> Taurine + Chenodiol  (cytosol)
   Genes: 1580__SBML_DOT5SBML_DOT__peg_._1292 or 1580__SBML_DOT5SBML_DOT__peg_._1614

2. Taurocholate amidohydrolase, EC 3.5.1.24
   H2O + Taurocholate <=> Taurine + Cholate  (cytosol)
   Genes: 1580__SBML_DOT5SBML_DOT__peg_._1292 or 1580__SBML_DOT5SBML_DOT__peg_._1614

3. Glycocholate amidohydrolase, EC 3.5.1.24
   H2O + Glycocholate <=> Glycine + Cholate  (cytosol)
   Genes: 1580__SBML_DOT5SBML_DOT__peg_._1292 or 1580__SBML_DOT5SBML_DOT__peg_._1614

4. Glycochenodeoxycholate amidohydrolase, EC 3.5.1.24
   H2O + Glycochenodeoxycholate <=> Glycine + Chenodiol  (cytosol)
   Genes: 1580__SBML_DOT5SBML_DOT__peg_._1292 or 1580__SBML_DOT5SBML_DOT__peg_._1614

5. 3alpha,7alpha,12alpha-trihydroxy-5beta-cholanoyl-CoA:propanoyl-CoA C-acyltransferase, EC 2.3.1.176
   Propionyl-CoA + Choloyl-CoA <=> CoA + 3alpha,7alpha,12alpha-Trihydroxy-5beta-24-oxocholestanoyl-CoA  (cytosol)
   Genes: 1580__SBML_DOT5SBML_DOT__peg_._1150

6. 3alpha,7alpha,12alpha,24-tetrahydroxy-5beta-cholestanoyl-CoA:NAD+ oxidoreductase, EC 1.1.1.35
   NAD + 3alpha,7alpha,12alpha,24-Tetrahydroxy-5beta-cholestanoyl-CoA <=> NADH + H+ + 3alpha,7alpha,12alpha-Trihydroxy-5beta-24-oxocholestanoyl-CoA  (cytosol)
   Genes: 1580__SBML_DOT5SBML_DOT__peg_._1477

7. 3alpha,7alpha,24-trihydroxy-5beta-cholestanoyl-CoA:NAD+ oxidoreductase, EC 1.1.1.35
   NAD + 3alpha,7alpha,24-Trihydroxy-5beta-cholestanoyl-CoA <=> NADH + H+ + 3alpha,7alpha-Dihydroxy-5beta-24-oxocholestanoyl-CoA  (cytosol)
   Genes: 1580__SBML_DOT5SBML_DOT__peg_._1477

8. Propanoyl-CoA:acetyl-CoA C-acyltransferase, EC 2.3.1.176
   Propionyl-CoA + Chenodeoxycholoyl-CoA <=> CoA + 3alpha,7alpha-Dihydroxy-5beta-24-oxocholestanoyl-CoA  (cytosol)
   Genes: 1580__SBML_DOT5SBML_DOT__peg_._1150

Subsystem: Primary bile acid biosynthesis